A KEGG organism pathway
Organism: Alkaliphilus metalliredigens (Prokaryotes > Bacteria > Clostridia > Alkaliphilus)
The steps and any description are KEGG's general ones. This genome's genes are matched to them by orthology.

## Reaction sequence 1
1) Acetyl-[acyl-carrier protein] + Malonyl-[acyl-carrier protein] => Acetoacetyl-[acp]. Acetyl-[acyl-carrier protein] + Malonyl-[acyl-carrier protein] <=> Acetoacetyl-[acp] + CO2 + Acyl-carrier protein (R04355, EC 2.3.1.179). Catalysed by 3-oxoacyl-[acyl-carrier-protein] synthase II: Amet_2753.
2) Acetoacetyl-[acp] => (3R)-3-Hydroxybutanoyl-[acyl-carrier protein]. (3R)-3-Hydroxybutanoyl-[acyl-carrier protein] + NADP+ <=> Acetoacetyl-[acp] + NADPH + H+ (R04533, EC 1.1.1.100). Catalysed by 3-oxoacyl-[acyl-carrier protein] reductase: Amet_2755, Amet_4631.
3) (3R)-3-Hydroxybutanoyl-[acyl-carrier protein] => But-2-enoyl-[acyl-carrier protein]. (3R)-3-Hydroxybutanoyl-[acyl-carrier protein] <=> But-2-enoyl-[acyl-carrier protein] + H2O (R04428, EC 4.2.1.59). Catalysed by 3-hydroxyacyl-[acyl-carrier-protein] dehydratase: Amet_0372.
4) But-2-enoyl-[acyl-carrier protein] => Butyryl-[acp]. Butyryl-[acp] + NAD+ <=> But-2-enoyl-[acyl-carrier protein] + NADH + H+ (R04429, EC 1.3.1.9). Catalysed by enoyl-[acyl-carrier protein] reductase II: Amet_2757.
5) Butyryl-[acp] + Malonyl-[acyl-carrier protein] => 3-Oxohexanoyl-[acp]. Butyryl-[acp] + Malonyl-[acyl-carrier protein] <=> 3-Oxohexanoyl-[acp] + CO2 + Acyl-carrier protein (R04952, EC 2.3.1.179). Catalysed by 3-oxoacyl-[acyl-carrier-protein] synthase II: Amet_2753.
6) 3-Oxohexanoyl-[acp] => (3R)-3-Hydroxyhexanoyl-[acyl-carrier protein]. (3R)-3-Hydroxyhexanoyl-[acyl-carrier protein] + NADP+ <=> 3-Oxohexanoyl-[acp] + NADPH + H+ (R04953, EC 1.1.1.100). Catalysed by 3-oxoacyl-[acyl-carrier protein] reductase: Amet_2755, Amet_4631.
7) (3R)-3-Hydroxyhexanoyl-[acyl-carrier protein] => trans-Hex-2-enoyl-[acp]. (3R)-3-Hydroxyhexanoyl-[acyl-carrier protein] <=> trans-Hex-2-enoyl-[acp] + H2O (R04954, EC 4.2.1.59). Catalysed by 3-hydroxyacyl-[acyl-carrier-protein] dehydratase: Amet_0372.
8) trans-Hex-2-enoyl-[acp] => Hexanoyl-[acp]. Hexanoyl-[acp] + NAD+ <=> trans-Hex-2-enoyl-[acp] + NADH + H+ (R04955, EC 1.3.1.9). Catalysed by enoyl-[acyl-carrier protein] reductase II: Amet_2757.
9) Hexanoyl-[acp] + Malonyl-[acyl-carrier protein] => 3-Oxooctanoyl-[acp]. Hexanoyl-[acp] + Malonyl-[acyl-carrier protein] <=> 3-Oxooctanoyl-[acp] + CO2 + Acyl-carrier protein (R04957, EC 2.3.1.179). Catalysed by 3-oxoacyl-[acyl-carrier-protein] synthase II: Amet_2753.
10) 3-Oxooctanoyl-[acp] => (3R)-3-Hydroxyoctanoyl-[acyl-carrier protein]. (3R)-3-Hydroxyoctanoyl-[acyl-carrier protein] + NADP+ <=> 3-Oxooctanoyl-[acp] + NADPH + H+ (R04536, EC 1.1.1.100). Catalysed by 3-oxoacyl-[acyl-carrier protein] reductase: Amet_2755, Amet_4631.
11) (3R)-3-Hydroxyoctanoyl-[acyl-carrier protein] => trans-Oct-2-enoyl-[acp]. (3R)-3-Hydroxyoctanoyl-[acyl-carrier protein] <=> trans-Oct-2-enoyl-[acp] + H2O (R04537, EC 4.2.1.59). Catalysed by 3-hydroxyacyl-[acyl-carrier-protein] dehydratase: Amet_0372.
12) trans-Oct-2-enoyl-[acp] => Octanoyl-[acp]. Octanoyl-[acp] + NAD+ <=> trans-Oct-2-enoyl-[acp] + NADH + H+ (R04958, EC 1.3.1.9). Catalysed by enoyl-[acyl-carrier protein] reductase II: Amet_2757.
13) Octanoyl-[acp] + Malonyl-[acyl-carrier protein] => 3-Oxodecanoyl-[acp]. Octanoyl-[acp] + Malonyl-[acyl-carrier protein] <=> 3-Oxodecanoyl-[acp] + CO2 + Acyl-carrier protein (R04960, EC 2.3.1.179). Catalysed by 3-oxoacyl-[acyl-carrier-protein] synthase II: Amet_2753.
14) 3-Oxodecanoyl-[acp] => (3R)-3-Hydroxydecanoyl-[acyl-carrier protein]. (3R)-3-Hydroxydecanoyl-[acyl-carrier protein] + NADP+ <=> 3-Oxodecanoyl-[acp] + NADPH (R04534, EC 1.1.1.100). Catalysed by 3-oxoacyl-[acyl-carrier protein] reductase: Amet_2755, Amet_4631.
15) (3R)-3-Hydroxydecanoyl-[acyl-carrier protein] => trans-Dec-2-enoyl-[acp]. (3R)-3-Hydroxydecanoyl-[acyl-carrier protein] <=> trans-Dec-2-enoyl-[acp] + H2O (R04535, EC 4.2.1.59). Catalysed by 3-hydroxyacyl-[acyl-carrier-protein] dehydratase: Amet_0372.
16) trans-Dec-2-enoyl-[acp] => Decanoyl-[acp]. Decanoyl-[acp] + NAD+ <=> trans-Dec-2-enoyl-[acp] + NADH + H+ (R04961, EC 1.3.1.9). Catalysed by enoyl-[acyl-carrier protein] reductase II: Amet_2757.
17) Decanoyl-[acp] + Malonyl-[acyl-carrier protein] => 3-Oxododecanoyl-[acp]. Decanoyl-[acp] + Malonyl-[acyl-carrier protein] <=> 3-Oxododecanoyl-[acp] + CO2 + Acyl-carrier protein (R04963, EC 2.3.1.179). Catalysed by 3-oxoacyl-[acyl-carrier-protein] synthase II: Amet_2753.
18) 3-Oxododecanoyl-[acp] => (3R)-3-Hydroxydodecanoyl-[acyl-carrier protein]. (3R)-3-Hydroxydodecanoyl-[acyl-carrier protein] + NADP+ <=> 3-Oxododecanoyl-[acp] + NADPH + H+ (R04964, EC 1.1.1.100). Catalysed by 3-oxoacyl-[acyl-carrier protein] reductase: Amet_2755, Amet_4631.
19) (3R)-3-Hydroxydodecanoyl-[acyl-carrier protein] => trans-Dodec-2-enoyl-[acp]. (3R)-3-Hydroxydodecanoyl-[acyl-carrier protein] <=> trans-Dodec-2-enoyl-[acp] + H2O (R04965, EC 4.2.1.59). Catalysed by 3-hydroxyacyl-[acyl-carrier-protein] dehydratase: Amet_0372.
20) trans-Dodec-2-enoyl-[acp] => Dodecanoyl-[acyl-carrier protein]. Dodecanoyl-[acyl-carrier protein] + NAD+ <=> trans-Dodec-2-enoyl-[acp] + NADH + H+ (R04724, EC 1.3.1.9). Catalysed by enoyl-[acyl-carrier protein] reductase II: Amet_2757.
21) Dodecanoyl-[acyl-carrier protein] + Malonyl-[acyl-carrier protein] => 3-Oxotetradecanoyl-[acp]. Dodecanoyl-[acyl-carrier protein] + Malonyl-[acyl-carrier protein] <=> 3-Oxotetradecanoyl-[acp] + CO2 + Acyl-carrier protein (R04726, EC 2.3.1.179). Catalysed by 3-oxoacyl-[acyl-carrier-protein] synthase II: Amet_2753.
22) 3-Oxotetradecanoyl-[acp] => (3R)-3-Hydroxytetradecanoyl-[acyl-carrier protein]. (3R)-3-Hydroxytetradecanoyl-[acyl-carrier protein] + NADP+ <=> 3-Oxotetradecanoyl-[acp] + NADPH + H+ (R04566, EC 1.1.1.100). Catalysed by 3-oxoacyl-[acyl-carrier protein] reductase: Amet_2755, Amet_4631.
23) (3R)-3-Hydroxytetradecanoyl-[acyl-carrier protein] => trans-Tetradec-2-enoyl-[acp]. (3R)-3-Hydroxytetradecanoyl-[acyl-carrier protein] <=> trans-Tetradec-2-enoyl-[acp] + H2O (R04568, EC 4.2.1.59). Catalysed by 3-hydroxyacyl-[acyl-carrier-protein] dehydratase: Amet_0372.
24) trans-Tetradec-2-enoyl-[acp] => Tetradecanoyl-[acp]. Tetradecanoyl-[acp] + NAD+ <=> trans-Tetradec-2-enoyl-[acp] + NADH + H+ (R04966, EC 1.3.1.9). Catalysed by enoyl-[acyl-carrier protein] reductase II: Amet_2757.
25) Tetradecanoyl-[acp] + Malonyl-[acyl-carrier protein] => 3-Oxohexadecanoyl-[acp]. Tetradecanoyl-[acp] + Malonyl-[acyl-carrier protein] <=> 3-Oxohexadecanoyl-[acp] + CO2 + Acyl-carrier protein (R04968, EC 2.3.1.179). Catalysed by 3-oxoacyl-[acyl-carrier-protein] synthase II: Amet_2753.
26) 3-Oxohexadecanoyl-[acp] => (3R)-3-Hydroxypalmitoyl-[acyl-carrier protein]. (3R)-3-Hydroxypalmitoyl-[acyl-carrier protein] + NADP+ <=> 3-Oxohexadecanoyl-[acp] + NADPH + H+ (R04543, EC 1.1.1.100). Catalysed by 3-oxoacyl-[acyl-carrier protein] reductase: Amet_2755, Amet_4631.
27) (3R)-3-Hydroxypalmitoyl-[acyl-carrier protein] => trans-Hexadec-2-enoyl-[acp]. (3R)-3-Hydroxypalmitoyl-[acyl-carrier protein] <=> trans-Hexadec-2-enoyl-[acp] + H2O (R04544, EC 4.2.1.59). Catalysed by 3-hydroxyacyl-[acyl-carrier-protein] dehydratase: Amet_0372.
28) trans-Hexadec-2-enoyl-[acp] => Hexadecanoyl-[acp]. Hexadecanoyl-[acp] + NAD+ <=> trans-Hexadec-2-enoyl-[acp] + NADH + H+ (R04969, EC 1.3.1.9). Catalysed by enoyl-[acyl-carrier protein] reductase II: Amet_2757.

## Reaction sequence 2 (genes listed for only part of it)
1) Acetyl-CoA => Malonyl-CoA. Reaction R00742. No gene is listed for this step.
2) Malonyl-CoA => Malonyl-[acyl-carrier protein]. Malonyl-CoA + Acyl-carrier protein <=> CoA + Malonyl-[acyl-carrier protein] (R01626, EC 2.3.1.39). Catalysed by [acyl-carrier-protein] S-malonyltransferase: Amet_2756.
3) From the substrate of step 1: Acetyl-CoA => Acetyl-[acyl-carrier protein]. Reaction R01624. No gene is listed for this step.
4) Acetyl-[acyl-carrier protein] + Malonyl-[acyl-carrier protein] => Acetoacetyl-[acp]. Reaction R04355 (Amet_2753), as in step 1 of reaction sequence 1.
Alternative to steps 3-4: Acetyl-CoA + Malonyl-[acyl-carrier protein] => Acetoacetyl-[acp]. Acetyl-CoA + Malonyl-[acyl-carrier protein] <=> Acetoacetyl-[acp] + CoA + CO2 (R10707, EC 2.3.1.180). Catalysed by 3-oxoacyl-[acyl-carrier-protein] synthase III: Amet_2758.

## Further reactions
Hexanoyl-CoA => trans-Hex-2-enoyl-CoA. Hexanoyl-CoA + FAD <=> trans-Hex-2-enoyl-CoA + FADH2 (R04751, EC 1.3.8.1). Catalysed by butyryl-CoA dehydrogenase: Amet_3091.
3-Oxohexanoyl-CoA <=> Butanoyl-CoA + Acetyl-CoA. Acetyl-CoA + Butanoyl-CoA <=> CoA + 3-Oxohexanoyl-CoA (R01177, EC 2.3.1.9). Catalysed by acetyl-CoA C-acetyltransferase: Amet_4630.
Butanoyl-CoA <=> Crotonoyl-CoA. Butanoyl-CoA + FAD <=> FADH2 + Crotonoyl-CoA (R01175, EC 1.3.8.1). Catalysed by butyryl-CoA dehydrogenase: Amet_3091.
Acetoacetyl-CoA <=> Acetyl-CoA. 2 Acetyl-CoA <=> CoA + Acetoacetyl-CoA (R00238, EC 2.3.1.9). Catalysed by acetyl-CoA C-acetyltransferase: Amet_4630.
Hexadecanoyl-[acp] => 3-Oxostearoyl-[acp]. Hexadecanoyl-[acp] + Malonyl-[acyl-carrier protein] <=> 3-Oxostearoyl-[acp] + Acyl-carrier protein + CO2 (R07762, EC 2.3.1.179). Catalysed by 3-oxoacyl-[acyl-carrier-protein] synthase II: Amet_2753.
3-Oxostearoyl-[acp] => (3R)-3-Hydroxyoctadecanoyl-[acyl-carrier protein]. 3-Oxostearoyl-[acp] + NADPH + H+ <=> (3R)-3-Hydroxyoctadecanoyl-[acyl-carrier protein] + NADP+ (R07763, EC 1.1.1.100). Catalysed by 3-oxoacyl-[acyl-carrier protein] reductase: Amet_2755, Amet_4631.
(3R)-3-Hydroxyoctadecanoyl-[acyl-carrier protein] => (2E)-Octadecenoyl-[acp]. (3R)-3-Hydroxyoctadecanoyl-[acyl-carrier protein] <=> (2E)-Octadecenoyl-[acp] + H2O (R07764, EC 2.3.1.-, 4.2.1.-). Catalysed by 3-hydroxyacyl-[acyl-carrier-protein] dehydratase: Amet_0372.
(2E)-Octadecenoyl-[acp] => Octadecanoyl-[acyl-carrier protein]. (2E)-Octadecenoyl-[acp] + NADH + H+ <=> Octadecanoyl-[acyl-carrier protein] + NAD+ (R07765, EC 1.3.1.9). Catalysed by enoyl-[acyl-carrier protein] reductase II: Amet_2757.

The pathway described above: Fatty acid metabolism - Alkaliphilus metalliredigens
KEGG pathway amt01212
Class: Pathway map

## Modules complete in this genome
Fatty acid biosynthesis, elongation (M00083)
